Pantothenate and coa biosynthesis in Saccharomyces cerevisiae S288C
Subsystem of Model Exported from COBRA Toolbox (hongzhonglu/yeast_GEM_multi_omics_analysis), a genome-scale metabolic model of Saccharomyces cerevisiae S288C. It holds 9 reactions and 10 genes.

1. 2-dehydropantoate 2-reductase
   2-dehydropantoate + H+ + NADPH → (R)-pantoate + NADP(+)  (cytoplasm)
   Genes: PAN5

2. pantothenate synthase
   (R)-pantoate + ATP + beta-alanine → (R)-pantothenate + AMP + diphosphate + H+  (cytoplasm)
   Genes: PAN6

3. pantothenate kinase
   (R)-pantothenate + ATP → (R)-4'-phosphopantothenic acid + ADP + H+  (cytoplasm)
   Genes: CAB1

4. phosphopantothenate-cysteine ligase
   (R)-4'-phosphopantothenic acid + CTP + L-cysteine → CMP + diphosphate + H+ + N-[(R)-4-phosphonopantothenoyl]-L-cysteine  (cytoplasm)
   Genes: CAB2

5. phosphopantothenoylcysteine decarboxylase
   H+ + N-[(R)-4-phosphonopantothenoyl]-L-cysteine → CO2 + pantetheine 4'-phosphate  (cytoplasm)
   Genes: CAB3 and SIS2 and VHS3

6. pantetheine-phosphate adenylyltransferase
   ATP + H+ + pantetheine 4'-phosphate → 3'-dephospho-CoA + diphosphate  (cytoplasm)
   Genes: CAB4

7. dephospho-CoA kinase
   3'-dephospho-CoA + ATP → ADP + CoA + H+  (cytoplasm)
   Genes: CAB5

8. 3-methyl-2-oxobutanoate hydroxymethyltransferase
   3-methyl-2-oxobutanoate + 5,10-methylenetetrahydrofolate + H2O → 2-dehydropantoate + THF  (cytoplasm)
   Genes: ECM31

9. panthetheine-phosphate adenylyltransferase
   ATP + H+ + pantetheine 4'-phosphate → 3'-dephospho-CoA + diphosphate  (cytoplasm)

Genes: PAN5, ECM31, CAB4, CAB1, PAN6, CAB2, CAB3, SIS2, VHS3, CAB5